One subsystem of AGORA2 Bacteroides thetaiotaomicron dnLKV9, a genome-scale metabolic model of Bacteroides thetaiotaomicron dnLKV9, version 2.01: 46 reactions and 44 genes.

1. D-alanine-polyphosphoribitol ligase
   45 D-alanine + 45 ATP + Prenol-45n teichoic acid → 45 AMP + 45 H2O + 45 Diphosphate + Prenol-45n teichoic acid-alanine substituted  (cytosol)
   Genes: unknown gene and C799_RS14010 and unknown genes

2. R07384
   CMP + 2 H+ + Plasmenylethanolamine ⇌ 1-Alkenyl-2-acylglycerol + CDP-ethanolamine(1-)  (cytosol)
   Genes: C799_RS04880 or mraY [WP_008763716.1]

3. Ethanolamine ammonia-lyase, EC 4.3.1.7
   Ethanolamine → Acetaldehyde + Ammonium  (cytosol)
   Genes: purB [WP_008760796.1] or C799_RS04465

4. glucosamine-1-phosphate N-acetyltransferase, EC 2.3.1.157
   Acetyl-CoA + D-Glucosamine 1-phosphate → N-Acetyl-D-glucosamine 1-phosphate + CoA + H+  (cytosol)
   Genes: 1235785.3.695_5_4.peg

5. glutamine synthetase (uaaAgld), EC 6.3.1.2
   ATP + Ammonium + Undecaprenyl-diphospho-N-acetylmuramoyl-(N-acetylglucosamine)-L-alanyl-D-glutamyl-L-lysyl-D-alanyl-D-alanine → ADP + H+ + phosphate + Undecaprenyl-diphospho-N-acetylmuramoyl-(N-acetylglucosamine)-L-alanyl-D-glutaminyl-L-lysyl-D-alanyl-D-alanine  (cytosol)
   Genes: C799_RS18025

6. dTDP-4-oxo-2,6-dideoxy-D-glucose 3,5-epimerase
   dTDP-4-oxo-2,6-dideoxy-D-glucose ⇌ dTDP-4-oxo-2,6-dideoxy-L-mannose  (cytosol)
   Genes: C799_RS19200

7. dTDP-4-oxo-2,6-dideoxy-L-glucose epimerase
   dTDP-4-oxo-2,6-dideoxy-alpha-D-glucose ⇌ dTDP-4-oxo-2,6-dideoxy-L-glucose  (cytosol)
   Genes: C799_RS19200

8. phosphoglucosamine mutase, EC 5.4.2.10
   D-Glucosamine 1-phosphate ⇌ D-Glucosamine 6-phosphate  (cytosol)
   Genes: 1235785.3.4074_3.peg

9. Polyglycerol-phosphate alpha-glucosyltransferase
   Prenol-45n teichoic acid + 45 UDPglucose ⇌ 45 H+ + Prenol-45n teichoic acid-glucose substituted + 45 UDP  (cytosol)
   Genes: C799_RS16300

10. DTDP-4-Dehydrorhamnose 3, 5-Epimerase, EC 5.1.3.13
   dTDP-4-dehydro-6-deoxy-alpha-D-glucose(2-) → dTDP-4-dehydro-6-deoxy-L-mannose(2-)  (cytosol)
   Genes: C799_RS15810 or WP_016267540.1 or C799_RS20255 or WP_016266993.1 or WP_016267228.1 or C799_RS18240 or WP_016267477.1 or WP_016267809.1 or C799_RS22165 or C799_RS17780

11. Myristoyl-lipoteichoic acid synthesis n=24 linked glucose substituted
   Myristoyllipoteichoic acid (n=24), linked, unsubstituted + 24 UDPglucose ⇌ 24 H+ + Myristoyllipoteichoic acid (n=24), linked, glucose substituted + 24 UDP  (cytosol)
   Genes: C799_RS16300

12. Palmitoyl-lipoteichoic acid synthesis n=24 linked glucose substituted
   Palmitoyllipoteichoic acid (n=24), linked, unsubstituted + 24 UDPglucose ⇌ 24 H+ + Palmitoyllipoteichoic acid (n=24), linked, glucose substituted + 24 UDP  (cytosol)
   Genes: C799_RS16300

13. Stearoyl-lipoteichoic acsd synthesis n=24 linked glucose substituted
   Stearoyllipoteichoic acid (n=24), linked, unsubstituted + 24 UDPglucose ⇌ 24 H+ + Stearoyllipoteichoic acid (n=24), linked, glucose substituted + 24 UDP  (cytosol)
   Genes: C799_RS16300

14. Anteisopentadecanoyl-lipoteichoic acid synthesis n=24 linked glucose substituted
   Anteisopentadecanoyllipoteichoic acid (n=24), linked, unsubstituted + 24 UDPglucose ⇌ Anteisopentadecanoyllipoteichoic acid (n=24), linked, glucose substituted + 24 H+ + 24 UDP  (cytosol)
   Genes: C799_RS16300

15. Anteisoheptadecanoyl-lipoteichoic acid synthesis n=24 linked glucose substituted
   Anteisoheptadecanoyllipoteichoic acid (n=24), linked, unsubstituted + 24 UDPglucose ⇌ Anteisoheptadecanoyllipoteichoic acid (n=24), linked, glucose substituted + 24 H+ + 24 UDP  (cytosol)
   Genes: C799_RS16300

16. Isotetradecanoyl-lipoteichoic acid synthesis n=24 linked glucose substituted
   Isotetradecanoyllipoteichoic acid (n=24), linked, unsubstituted + 24 UDPglucose ⇌ 24 H+ + Isotetradecanoyllipoteichoic acid (n=24), linked, glucose substituted + 24 UDP  (cytosol)
   Genes: C799_RS16300

17. Isopentadecanoyl-lipoteichoic acid synthesis n=24 linked glucose substituted
   Isopentadecanoyllipoteichoic acid (n=24), linked, unsubstituted + 24 UDPglucose ⇌ 24 H+ + Isopentadecanoyllipoteichoic acid (n=24), linked, glucose substituted + 24 UDP  (cytosol)
   Genes: C799_RS16300

18. Isohexadecanoyl-lipoteichoic acid synthesis n=24 linked glucose substituted
   Isohexadecanoyllipoteichoic acid (n=24), linked, unsubstituted + 24 UDPglucose ⇌ 24 H+ + Isohexadecanoyllipoteichoic acid (n=24), linked, glucose substituted + 24 UDP  (cytosol)
   Genes: C799_RS16300

19. Isoheptadecanoyl-lipoteichoic acid synthesis n=24 linked glucose substituted
   Isoheptadecanoyllipoteichoic acid (n=24), linked, unsubstituted + 24 UDPglucose ⇌ 24 H+ + Isoheptadecanoyllipoteichoic acid (n=24), linked, glucose substituted + 24 UDP  (cytosol)
   Genes: C799_RS16300

20. myristoyl-lipoteichoic acid synthesis (n=24), linked, N-acetylglucosamine substituted, EC 2.7.8.-
   Myristoyllipoteichoic acid (n=24), linked, unsubstituted + 24 UDP-N-acetyl-alpha-D-glucosamine(2-) ⇌ 24 H+ + Myristoyllipoteichoic acid (n=24), linked, N-acetyl-D-glucosamine + 24 UDP  (cytosol)
   Genes: C799_RS20310 or C799_RS14040 or C799_RS07575

21. palmitoyl-lipoteichoic acid synthesis (n=24), linked, N-acetylglucosamine substituted, EC 2.7.8.-
   Palmitoyllipoteichoic acid (n=24), linked, unsubstituted + 24 UDP-N-acetyl-alpha-D-glucosamine(2-) ⇌ 24 H+ + Palmitoyllipoteichoic acid (n=24), linked, N-acetyl-D-glucosamine + 24 UDP  (cytosol)
   Genes: C799_RS14040 or C799_RS20310 or C799_RS07575

22. stearoyl-lipoteichoic acid synthesis (n=24), linked, N-acetylglucosamine substituted, EC 2.7.8.-
   Stearoyllipoteichoic acid (n=24), linked, unsubstituted + 24 UDP-N-acetyl-alpha-D-glucosamine(2-) ⇌ 24 H+ + Stearoyllipoteichoic acid (n=24), linked, N-acetyl-D-glucosamine + 24 UDP  (cytosol)
   Genes: C799_RS07575 or C799_RS14040 or C799_RS20310

23. anteisopentadecanoyl-lipoteichoic acid synthesis (n=24), linked, N-acetylglucosamine substituted, EC 2.7.8.-
   Anteisopentadecanoyllipoteichoic acid (n=24), linked, unsubstituted + 24 UDP-N-acetyl-alpha-D-glucosamine(2-) ⇌ Anteisopentadecanoyllipoteichoic acid (n=24), linked, N-acetyl-D-glucosamine + 24 H+ + 24 UDP  (cytosol)
   Genes: C799_RS07575 or C799_RS14040 or C799_RS20310

24. anteisoheptadecanoyl-lipoteichoic acid synthesis (n=24), linked, N-acetylglucosamine substituted, EC 2.7.8.-
   Anteisoheptadecanoyllipoteichoic acid (n=24), linked, unsubstituted + 24 UDP-N-acetyl-alpha-D-glucosamine(2-) ⇌ Anteisoheptadecanoyllipoteichoic acid (n=24), linked, N-acetyl-D-glucosamine + 24 H+ + 24 UDP  (cytosol)
   Genes: C799_RS07575 or C799_RS14040 or C799_RS20310

25. isotetradecanoyl-lipoteichoic acid synthesis (n=24), linked, N-acetylglucosamine substituted, EC 2.7.8.-
   Isotetradecanoyllipoteichoic acid (n=24), linked, unsubstituted + 24 UDP-N-acetyl-alpha-D-glucosamine(2-) ⇌ 24 H+ + Isotetradecanoyllipoteichoic acid (n=24), linked, N-acetyl-D-glucosamine + 24 UDP  (cytosol)
   Genes: C799_RS14040 or C799_RS20310 or C799_RS07575

26. isopentadecanoyl-lipoteichoic acid synthesis (n=24), linked, N-acetylglucosamine substituted, EC 2.7.8.-
   Isopentadecanoyllipoteichoic acid (n=24), linked, unsubstituted + 24 UDP-N-acetyl-alpha-D-glucosamine(2-) ⇌ 24 H+ + Isopentadecanoyllipoteichoic acid (n=24), linked, N-acetyl-D-glucosamine + 24 UDP  (cytosol)
   Genes: C799_RS07575 or C799_RS14040 or C799_RS20310

27. isohexadecanoyl-lipoteichoic acid synthesis (n=24), linked, N-acetylglucosamine substituted, EC 2.7.8.-
   Isohexadecanoyllipoteichoic acid (n=24), linked, unsubstituted + 24 UDP-N-acetyl-alpha-D-glucosamine(2-) ⇌ 24 H+ + Isohexadecanoyllipoteichoic acid (n=24), linked, N-acetyl-D-glucosamine + 24 UDP  (cytosol)
   Genes: C799_RS07575 or C799_RS20310 or C799_RS14040

28. isoheptadecanoyl-lipoteichoic acid synthesis (n=24), linked, N-acetylglucosamine substituted, EC 2.7.8.-
   Isoheptadecanoyllipoteichoic acid (n=24), linked, unsubstituted + 24 UDP-N-acetyl-alpha-D-glucosamine(2-) ⇌ 24 H+ + Isoheptadecanoyllipoteichoic acid (n=24), linked, N-acetyl-D-glucosamine + 24 UDP  (cytosol)
   Genes: C799_RS07575 or C799_RS14040 or C799_RS20310

29. teichuronic acid n=45 unlinked GalNAc-GlcA repeated
   45 UDP-N-acetyl-D-galactosamine(2-) + 45 UDP-D-glucuronate ⇌ 45 H+ + teichuronic acid (GlcA + GalNac, 45 repeating unit) + 45 UDP + 45 UMP  (cytosol)
   Genes: C799_RS16375 and unknown genes and (C799_RS22185 or C799_RS21860)

30. UDP-N-acetylenolpyruvoylglucosamine reductase, EC 1.1.1.158
   H+ + NADPH + UDP-N-acetyl-3-O-(1-carboxyvinyl)-D-glucosamine → NADP+ + UDP-N-acetylmuramate  (cytosol)
   Genes: WP_016267208.1 or C799_RS20380

31. UDP-N-acetylmuramoyl-L-alanine synthetase, EC 6.3.2.8
   L-alanine + ATP + UDP-N-acetylmuramate → ADP + H+ + phosphate + UDP-N-acetylmuramoyl-L-alanine  (cytosol)
   Genes: C799_RS04900 or WP_016267157.1

32. UDP-N-acetylmuramoyl-L-alanyl-D-glutamate synthetase, EC 6.3.2.9
   ATP + D-Glutamate + UDP-N-acetylmuramoyl-L-alanine → ADP + H+ + phosphate + UDP-N-acetylmuramoyl-L-alanyl-D-glutamate  (cytosol)
   Genes: C799_RS04885 or murD [WP_008763714.1]

33. UDP-N-acetylmuramoyl-L-alanyl-D-glutamate:L-lysine ligase
   ATP + L-lysine + UDP-N-acetylmuramoyl-L-alanyl-D-glutamate ⇌ ADP + H+ + phosphate + UDP-N-acetylmuramoyl-L-alanyl-alpha-D-glutamyl-L-lysine  (cytosol)
   Genes: C799_RS11220 or WP_008764455.1

34. UDP-N-acetylmuramoyl-L-alanyl-D-glutamyl-meso-2,6-diaminopimelate synthetase, EC 6.3.2.13
   meso-2,6-Diaminoheptanedioate + ATP + UDP-N-acetylmuramoyl-L-alanyl-D-glutamate → ADP + H+ + phosphate + UDP-N-acetylmuramoyl-L-alanyl-D-gamma-glutamyl-meso-2,6-diaminopimelate  (cytosol)
   Genes: C799_RS04875

35. UDP-N-acetylmuramoyl-L-alanyl-D-glutamyl-meso-2,6-diaminopimeloyl-D-alanyl-D-alanine synthetase, EC 6.3.2.15
   D-Alanyl-D-alanine + ATP + UDP-N-acetylmuramoyl-L-alanyl-D-gamma-glutamyl-meso-2,6-diaminopimelate → ADP + H+ + phosphate + UDP-N-acetylmuramoyl-L-alanyl-D-glutamyl-meso-2,6-diaminopimeloyl-D-alanyl-D-alanine  (cytosol)

36. phospho-N-acetylmuramoyl-pentapeptide-transferase (meso-2,6-diaminopimelate), EC 2.7.8.13
   Undecaprenyl phosphate + UDP-N-acetylmuramoyl-L-alanyl-D-glutamyl-meso-2,6-diaminopimeloyl-D-alanyl-D-alanine → Undecaprenyl-diphospho-N-acetylmuramoyl-L-alanyl-D-glutamyl-meso-2,6-diaminopimeloyl-D-alanyl-D-alanine + UMP  (cytosol)
   Genes: C799_RS04880 or mraY [WP_008763716.1]

37. UDP-N-acetylglucosamine-N-acetylmuramyl-(pentapeptide)pyrophosphoryl-undecaprenol N-acetylglucosamine transferase, EC 2.4.1.227
   UDP-N-acetyl-alpha-D-glucosamine(2-) + Undecaprenyl-diphospho-N-acetylmuramoyl-L-alanyl-D-glutamyl-meso-2,6-diaminopimeloyl-D-alanyl-D-alanine → H+ + Undecaprenyl-diphospho-N-acetylmuramoyl-(N-acetylglucosamine)-L-ala-D-glu-meso-2,6-diaminopimeloyl-D-ala-D-ala + UDP  (cytosol)
   Genes: C799_RS04895 or WP_016269376.1

38. glutamine synthetase (uaagmda), EC 6.3.1.2
   ATP + Ammonium + Undecaprenyl-diphospho-N-acetylmuramoyl-(N-acetylglucosamine)-L-ala-D-glu-meso-2,6-diaminopimeloyl-D-ala-D-ala → ADP + H+ + phosphate + Undecaprenyl-diphospho-N-acetylmuramoyl-(N-acetylglucosamine)-L-alanyl-D-glutaminyl-meso-2,6-diaminopimeloyl-D-alanyl-D-alanine  (cytosol)
   Genes: C799_RS18025

39. Peptidoglycan subunit synthesis
   Peptidoglycan polymer (n-1 subunits) + H+ + Undecaprenyl-diphospho-N-acetylmuramoyl-(N-acetylglucosamine)-L-ala-D-glu-meso-2,6-diaminopimeloyl-D-ala-D-ala → Peptidoglycan polymer (n subunits) + CO2 + Undecaprenyl diphosphate  (cytosol)
   Genes: C799_RS00480 or C799_RS14390

40. undecaprenyl-diphosphatase, EC 3.6.1.27
   H2O + Undecaprenyl diphosphate → H+ + phosphate + Undecaprenyl phosphate  (cytosol)
   Genes: WP_008762819.1 or C799_RS06225

41. UDP-N-acetylglucosamine:undecaprenylphosphate N-acetylglucosamine -1-phosphate transferase, EC 2.7.8.33
   UDP-N-acetyl-alpha-D-glucosamine(2-) + Undecaprenyl phosphate → UMP + Undecaprenyl diphospho N-acetyl-glucosamine  (cytosol)
   Genes: C799_RS14040 or C799_RS20310 or C799_RS07575

42. phospho-N-acetylmuramoyl-pentapeptide-transferase (gamma-glutamate), EC 2.7.8.13
   UDP-N-acetylmuramoyl-L-alanyl-gamma-D-glutamyl-L-lysyl-D-alanyl-D-alanine + Undecaprenyl phosphate → Undecaprenyl-diphospho-N-acetylmuramoyl-L-alanyl-gamma-D-glutamyl-L-lysyl-D-alanyl-D-alanine + UMP  (cytosol)
   Genes: mraY [WP_008763716.1] or C799_RS04880

43. UDP-N-acetylglucosamine-N-acetylmuramyl-(pentapeptide)pyrophosphoryl-undecaprenol N-acetylglucosamine transferase, EC 2.4.1.227
   Undecaprenyl-diphospho-N-acetylmuramoyl-L-alanyl-gamma-D-glutamyl-L-lysyl-D-alanyl-D-alanine + UDP-N-acetyl-alpha-D-glucosamine(2-) → H+ + Undecaprenyl-diphospho-N-acetylmuramoyl-(N-acetylglucosamine)-L-alanyl-gamma-D-glutamyl-L-lysyl-D-alanyl-D-alanine + UDP  (cytosol)
   Genes: WP_016269376.1 or C799_RS04895

44. glutamine synthetase (uaaGgla), EC 6.3.1.2
   ATP + Ammonium + Undecaprenyl-diphospho-N-acetylmuramoyl-(N-acetylglucosamine)-L-alanyl-gamma-D-glutamyl-L-lysyl-D-alanyl-D-alanine → ADP + H+ + phosphate + Undecaprenyl-diphospho-N-acetylmuramoyl-(N-acetylglucosamine)-L-alanyl-D-isoglutaminyl-L-lysyl-D-alanyl-D-alanine  (cytosol)
   Genes: C799_RS18025

45. Undecaprenyl diphosphate synthase, EC 2.5.1.31
   Farnesyl diphosphate + 8 Isopentenyl diphosphate → 8 Diphosphate + Undecaprenyl diphosphate  (cytosol)
   Genes: C799_RS01045 or C799_RS05950

46. URFGTT, EC 2.1.1.-
   2-Octaprenyl-6-methoxy-1,4-benzoquinone + S-Adenosyl-L-methionine → 2-Octaprenyl-3-methyl-6-methoxy-1,4-benzoquinone + S-Adenosyl-L-homocysteine + H+  (cytosol)
   Genes: 1235785.3.2577_13.peg

Genes: C799_RS14040, C799_RS20310, C799_RS07575, C799_RS14010, C799_RS11220, WP_008764455.1, C799_RS04880, mraY, purB, C799_RS04465, 1235785.3.695_5_4.peg, C799_RS18025, C799_RS19200, C799_RS00480, C799_RS14390, 1235785.3.4074_3.peg, C799_RS16300, C799_RS15810, WP_016267540.1, C799_RS20255, WP_016266993.1, WP_016267228.1, C799_RS18240, WP_016267477.1, WP_016267809.1, C799_RS22165, C799_RS17780, C799_RS16375, C799_RS22185, C799_RS21860, C799_RS04875, WP_016269376.1, C799_RS04895, C799_RS04885, murD, C799_RS04900, WP_016267157.1, WP_016267208.1, C799_RS20380, WP_008762819.1, C799_RS06225, C799_RS01045, C799_RS05950, 1235785.3.2577_13.peg

Subsystem: Cell wall biosynthesis